One subsystem of BiGGr 562_54032, a genome-scale metabolic model of Escherichia coli (genome 562.54032): 246 reactions and 24 genes (part 1 of 2).

1. Glycerophosphodiester phosphodiesterase (Glycerophosphocholine), EC 3.1.4.2, 3.1.4.46
   choline alfoscerate + water → choline + sn-glycerol 3-phosphate(2-) + hydron  (cytosol)
   Genes: HKJMPFOO_03361

2. Phosphatidylglycerol synthase (n-C18:0)
   CDP-1,2-dioctadecanoylglycerol + sn-glycerol 3-phosphate(2-) → Phosphatidylglycerophosphate (dioctadecanoyl, n-C18:0) + cytidine 5'-monophosphate(2-) + hydron  (cytosol)
   Genes: HKJMPFOO_01818

3. Phosphatidylglycerol phosphate phosphatase (n-C18:0)
   Phosphatidylglycerophosphate (dioctadecanoyl, n-C18:0) + water → Phosphatidylglycerol (dioctadecanoyl, n-C18:0) + hydrogenphosphate  (cytosol)
   Genes: HKJMPFOO_00302 or HKJMPFOO_01206

4. Lysophospholipase L2 (acyltransferase, 2-acyl-glycerophosphoglycerol, n-C18:0)
   2-Acyl-sn-glycero-3-phosphoglycerol (n-C18:0) + Phosphatidylglycerol (dioctadecanoyl, n-C18:0) → Acyl phosphatidylglycerol (n-C18:0) + sn-glycero-3-phosphoglycerol(1-)  (cytosol)
   Genes: HKJMPFOO_03759

5. Glycerophosphodiester phosphodiesterase (Glycerophosphoglycerol), EC 3.1.4.46
   sn-glycero-3-phosphoglycerol(1-) + water → sn-glycerol 3-phosphate(2-) + glycerol + hydron  (cytosol)
   Genes: HKJMPFOO_03361

6. Glycerol-3-phosphate acyltransferase (C14:1)
   Cis-tetradec-7-enoyl-[acyl-carrier protein] (n-C14:1) + sn-glycerol 3-phosphate(2-) → 1-tetradec-7-enoyl-sn-glycerol 3-phosphate + Acyl carrier protein  (cytosol)
   Genes: HKJMPFOO_01019 and HKJMPFOO_03980

7. 1-tetradec-7-enoyl-sn-glycerol 3-phosphate O-acyltransferase (n-C14:1)
   1-tetradec-7-enoyl-sn-glycerol 3-phosphate + Cis-tetradec-7-enoyl-[acyl-carrier protein] (n-C14:1) → Acyl carrier protein + 1,2-ditetradec-7-enoyl-sn-glycerol 3-phosphate  (cytosol)
   Genes: HKJMPFOO_02890

8. CDP-diacylglycerol synthetase (n-C14:1)
   1,2-ditetradec-7-enoyl-sn-glycerol 3-phosphate + CTP(4-) + hydron → CDP-1,2-ditetradec-7-enoylglycerol + diphosphate(3-)  (cytosol)
   Genes: HKJMPFOO_04508

9. CDP-Diacylglycerol pyrophostatase (n-C14:1)
   CDP-1,2-ditetradec-7-enoylglycerol + water → 1,2-ditetradec-7-enoyl-sn-glycerol 3-phosphate + cytidine 5'-monophosphate(2-) + 2 hydron  (cytosol)
   Genes: HKJMPFOO_03853

10. Phosphatidate phosphatase (n-C14:1)
   1,2-ditetradec-7-enoyl-sn-glycerol 3-phosphate + water → 1,2-di-(7Z-tetradecenoyl)-sn-glycerol + hydrogenphosphate  (cytosol)
   Genes: HKJMPFOO_01206

11. Diacylglycerol kinase (n-C14:1)
   1,2-di-(7Z-tetradecenoyl)-sn-glycerol + ATP(4-) → 1,2-ditetradec-7-enoyl-sn-glycerol 3-phosphate + ADP(3-) + hydron  (cytosol)
   Genes: HKJMPFOO_03981

12. CDP-diacylglycerol synthetase (n-C16:0), EC 2.7.7.41
   CTP(4-) + hydron + 1,2-dihexadecanoyl-sn-glycerol-3-phosphate(2-) → CDP-dipalmitoyl-sn-glycerol(2-) + diphosphate(3-)  (cytosol)
   Genes: HKJMPFOO_04508

13. CDP-Diacylglycerol pyrophostatase (n-C16:0), EC 3.6.1.26
   CDP-dipalmitoyl-sn-glycerol(2-) + water → cytidine 5'-monophosphate(2-) + 2 hydron + 1,2-dihexadecanoyl-sn-glycerol-3-phosphate(2-)  (cytosol)
   Genes: HKJMPFOO_03853

14. CDP-diacylglycerol synthetase (n-C16:1)
   1,2-dihexadec-9-enoyl-sn-glycerol 3-phosphate + CTP(4-) + hydron → CDP-1,2-dihexadec-9-enoylglycerol + diphosphate(3-)  (cytosol)
   Genes: HKJMPFOO_04508

15. CDP-Diacylglycerol pyrophostatase (n-C16:1)
   CDP-1,2-dihexadec-9-enoylglycerol + water → 1,2-dihexadec-9-enoyl-sn-glycerol 3-phosphate + cytidine 5'-monophosphate(2-) + 2 hydron  (cytosol)
   Genes: HKJMPFOO_03853

16. Phosphatidate phosphatase (n-C16:1)
   1,2-dihexadec-9-enoyl-sn-glycerol 3-phosphate + water → 1,2-di-palmitoleoyl-2-sn-glycerol + hydrogenphosphate  (cytosol)
   Genes: HKJMPFOO_01206

17. Diacylglycerol kinase (n-C16:1)
   1,2-di-palmitoleoyl-2-sn-glycerol + ATP(4-) → 1,2-dihexadec-9-enoyl-sn-glycerol 3-phosphate + ADP(3-) + hydron  (cytosol)
   Genes: HKJMPFOO_03981

18. CDP-diacylglycerol synthetase (n-C18:1)
   1,2-dioctadec-11-enoyl-sn-glycerol 3-phosphate + CTP(4-) + hydron → CDP-1,2-dioctadec-11-enoylglycerol + diphosphate(3-)  (cytosol)
   Genes: HKJMPFOO_04508

19. CDP-Diacylglycerol pyrophostatase (n-C18:1)
   CDP-1,2-dioctadec-11-enoylglycerol + water → 1,2-dioctadec-11-enoyl-sn-glycerol 3-phosphate + cytidine 5'-monophosphate(2-) + 2 hydron  (cytosol)
   Genes: HKJMPFOO_03853

20. Phosphatidate phosphatase (n-C18:1)
   1,2-dioctadec-11-enoyl-sn-glycerol 3-phosphate + water → 1,2-di-[(11Z)-octadecenoyl]glycerol + hydrogenphosphate  (cytosol)
   Genes: HKJMPFOO_01206

21. Diacylglycerol kinase (n-C18:1)
   1,2-di-[(11Z)-octadecenoyl]glycerol + ATP(4-) → 1,2-dioctadec-11-enoyl-sn-glycerol 3-phosphate + ADP(3-) + hydron  (cytosol)
   Genes: HKJMPFOO_03981

22. CDP-diacylglycerol synthetase (n-C14:0)
   CTP(4-) + hydron + 1,2-dimyrsitoylphosphatidate(2-) → CDP-1,2-ditetradecanoylglycerol + diphosphate(3-)  (cytosol)
   Genes: HKJMPFOO_04508

23. Phosphatidylserine syntase (n-C14:0)
   CDP-1,2-ditetradecanoylglycerol + L-serine → Phosphatidylserine (ditetradecanoyl, n-C14:0) + cytidine 5'-monophosphate(2-) + hydron  (cytosol)
   Genes: HKJMPFOO_02478

24. Phosphatidylserine decarboxylase (n-C14:0)
   Phosphatidylserine (ditetradecanoyl, n-C14:0) + hydron → Phosphatidylethanolamine (ditetradecanoyl, n-C14:0) + carbon dioxide  (cytosol)
   Genes: HKJMPFOO_04112

25. CDP-diacylglycerol synthetase (n-C18:0)
   1,2-dioctadecanoyl-sn-glycerol 3-phosphate + CTP(4-) + hydron → CDP-1,2-dioctadecanoylglycerol + diphosphate(3-)  (cytosol)
   Genes: HKJMPFOO_04508

26. Phosphatidylserine syntase (n-C18:0)
   CDP-1,2-dioctadecanoylglycerol + L-serine → Phosphatidylserine (dioctadecanoyl, n-C18:0) + cytidine 5'-monophosphate(2-) + hydron  (cytosol)
   Genes: HKJMPFOO_02478

27. Phosphatidylserine decarboxylase (n-C18:0)
   Phosphatidylserine (dioctadecanoyl, n-C18:0) + hydron → carbon dioxide + 1,2-distearoylphosphatidylethanolamine zwitterion  (cytosol)
   Genes: HKJMPFOO_04112

28. aldose reductase (acetol)
   hydroxyacetone + hydron + NADH(2-) → (R)-propane-1,2-diol + NAD(1-)  (cytosol)
   Genes: HKJMPFOO_03880

29. Phosphatidylserine decarboxylase (n-C16:0)
   Phosphatidylserine (dihexadecanoyl, n-C16:0) + hydron → carbon dioxide + 1,2-dihexadecanoyl-sn-glycero-3-phosphoethanolamine zwitterion  (cytosol)
   Genes: HKJMPFOO_04112

30. Phosphatidylserine decarboxylase (n-C16:1)
   Phosphatidylserine (dihexadec-9-enoyl, n-C16:1) + hydron → Phosphatidylethanolamine (dihexadec-9enoyl, n-C16:1) + carbon dioxide  (cytosol)
   Genes: HKJMPFOO_04112

31. Cyclopropane fatty acid synthase (Phosphatidylethanolamine, n-C16:0)
   Phosphatidylethanolamine (dihexadec-9enoyl, n-C16:1) + 2 (S)-S-adenosyl-L-methionine → Cyclopropane phosphatidylethanolamine (dihexadec-9,10-cyclo-anoyl, n-C16:0 cyclo) + 2 S-adenosyl-L-homocysteine zwitterion + 2 hydron  (cytosol)
   Genes: HKJMPFOO_01538

32. Phosphatidylserine decarboxylase (n-C14:1)
   Phosphatidylserine (ditetradec-7-enoyl, n-C14:1) + hydron → Phosphatidylethanolamine (ditetradec-7-enoyl, n-C14:1) + carbon dioxide  (cytosol)
   Genes: HKJMPFOO_04112

33. Phosphatidylserine decarboxylase (n-C12:0)
   Phosphatidylserine (didodecanoyl, n-C12:0) + hydron → Phosphatidylethanolamine (didodecanoyl, n-C12:0) + carbon dioxide  (cytosol)
   Genes: HKJMPFOO_04112

34. CDP-diacylglycerol synthetase (n-C12:0)
   1,2-didodecanoyl-sn-glycerol 3-phosphate + CTP(4-) + hydron → CDP-1,2-didodecanoylglycerol + diphosphate(3-)  (cytosol)
   Genes: HKJMPFOO_04508

35. Phosphatidylglycerol synthase (n-C12:0)
   CDP-1,2-didodecanoylglycerol + sn-glycerol 3-phosphate(2-) → Phosphatidylglycerophosphate (didodecanoyl, n-C12:0) + cytidine 5'-monophosphate(2-) + hydron  (cytosol)
   Genes: HKJMPFOO_01818

36. Phosphatidylglycerol phosphate phosphatase (n-C14:0)
   Phosphatidylglycerophosphate (didodecanoyl, n-C12:0) + water → Phosphatidylglycerol (didodecanoyl, n-C12:0) + hydrogenphosphate  (cytosol)
   Genes: HKJMPFOO_00302 or HKJMPFOO_01206

37. Lysophospholipase L2 (acyltransferase, 2-acyl-glycerophosphoglycerol, n-C12:0)
   2-Acyl-sn-glycero-3-phosphoglycerol (n-C12:0) + Phosphatidylglycerol (didodecanoyl, n-C12:0) → Acyl phosphatidylglycerol (n-C12:0) + sn-glycero-3-phosphoglycerol(1-)  (cytosol)
   Genes: HKJMPFOO_03759

38. Lysophospholipase L2 (acyltransferase, 2-acyl-glycerophosphoethanolamine, n-C12:0)
   2-Acyl-sn-glycero-3-phosphoethanolamine (n-C12:0) + Phosphatidylglycerol (didodecanoyl, n-C12:0) → Acyl phosphatidylglycerol (n-C12:0) + glycerophosphatidylethanolamine  (cytosol)
   Genes: HKJMPFOO_03759

39. Glycerophosphodiester phosphodiesterase (Glycerophosphoethanolamine), EC 3.1.4.2, 3.1.4.46
   glycerophosphatidylethanolamine + water → ethanolaminium(1+) + sn-glycerol 3-phosphate(2-) + hydron  (cytosol)
   Genes: HKJMPFOO_03361

40. Glycerol-3-phosphate acyltransferase (C18:1)
   Cis-octadec-11-enoyl-[acyl-carrier protein] (n-C18:1) + sn-glycerol 3-phosphate(2-) → 1-octadec-11-enoyl-sn-glycerol 3-phosphate + Acyl carrier protein  (cytosol)
   Genes: HKJMPFOO_01019 and HKJMPFOO_03980

41. 1-octadec-7-enoyl-sn-glycerol 3-phosphate O-acyltransferase (n-C18:1)
   1-octadec-11-enoyl-sn-glycerol 3-phosphate + Cis-octadec-11-enoyl-[acyl-carrier protein] (n-C18:1) → Acyl carrier protein + 1,2-dioctadec-11-enoyl-sn-glycerol 3-phosphate  (cytosol)
   Genes: HKJMPFOO_02890

42. Phosphatidylglycerol synthase (n-C14:1)
   CDP-1,2-ditetradec-7-enoylglycerol + sn-glycerol 3-phosphate(2-) → Phosphatidylglycerophosphate (ditetradec-7-enoyl, n-C14:1) + cytidine 5'-monophosphate(2-) + hydron  (cytosol)
   Genes: HKJMPFOO_01818

43. Phosphatidylglycerol phosphate phosphatase (n-C14:1)
   Phosphatidylglycerophosphate (ditetradec-7-enoyl, n-C14:1) + water → Phosphatidylglycerol (ditetradec-7-enoyl, n-C14:1) + hydrogenphosphate  (cytosol)
   Genes: HKJMPFOO_00302 or HKJMPFOO_01206

44. Lysophospholipase L2 (acyltransferase, 2-acyl-glycerophosphoglycerol, n-C14:1)
   2-Acyl-sn-glycero-3-phosphoglycerol (n-C14:1) + Phosphatidylglycerol (ditetradec-7-enoyl, n-C14:1) → Acyl phosphatidylglycerol (n-C14:1) + sn-glycero-3-phosphoglycerol(1-)  (cytosol)
   Genes: HKJMPFOO_03759

45. Lysophospholipase L2 (acyltransferase, 2-acyl-glycerophosphoethanolamine, n-C14:1)
   2-Acyl-sn-glycero-3-phosphoethanolamine (n-C14:1) + Phosphatidylglycerol (ditetradec-7-enoyl, n-C14:1) → Acyl phosphatidylglycerol (n-C14:1) + glycerophosphatidylethanolamine  (cytosol)
   Genes: HKJMPFOO_03759

46. Phosphatidylserine decarboxylase (n-C18:1)
   Phosphatidylserine (dioctadec-11-enoyl, n-C18:1) + hydron → Phosphatidylethanolamine (dioctadec-11-enoyl, n-C18:1) + carbon dioxide  (cytosol)
   Genes: HKJMPFOO_04112

47. Cyclopropane fatty acid synthase (Phosphatidylethanolamine, n-C18:0)
   Phosphatidylethanolamine (dioctadec-11-enoyl, n-C18:1) + 2 (S)-S-adenosyl-L-methionine → Cyclopropane phosphatidylethanolamine (dioctadec-11,12-cyclo-anoyl, n-C18:0 cyclo) + 2 S-adenosyl-L-homocysteine zwitterion + 2 hydron  (cytosol)
   Genes: HKJMPFOO_01538

48. Acyl-(acyl carrier protein):phosphate acyltransferase (C14:0)
   Myristoyl-ACP (n-C14:0ACP) + hydron + hydrogenphosphate → Acyl carrier protein + Tetradecanoyl-phosphate (n-C14:0)  (cytosol)
   Genes: HKJMPFOO_01019 and HKJMPFOO_01015

49. Acyl-phosphate:glycerol-3-phosphate acyltransferase (C14:0)
   Tetradecanoyl-phosphate (n-C14:0) + sn-glycerol 3-phosphate(2-) → 1-tetradecanoyl-sn-glycerol 3-phosphate + hydron + hydrogenphosphate  (cytosol)
   Genes: HKJMPFOO_02932

50. 1-tetradecanoyl-sn-glycerol 3-phosphate O-acyltransferase (n-C14:0)
   1-tetradecanoyl-sn-glycerol 3-phosphate + Myristoyl-ACP (n-C14:0ACP) → Acyl carrier protein + 1,2-dimyrsitoylphosphatidate(2-)  (cytosol)
   Genes: HKJMPFOO_02890

51. Phosphatidate phosphatase (n-C14:0)
   water + 1,2-dimyrsitoylphosphatidate(2-) → 1,2 ditetradecanoylglycerol + hydrogenphosphate  (cytosol)
   Genes: HKJMPFOO_01206

52. diacylglycerol kinase (n-C14:0)
   1,2 ditetradecanoylglycerol + ATP(4-) → ADP(3-) + hydron + 1,2-dimyrsitoylphosphatidate(2-)  (cytosol)
   Genes: HKJMPFOO_03981

53. Acyl-(acyl carrier protein):phosphate acyltransferase (C14:1)
   Cis-tetradec-7-enoyl-[acyl-carrier protein] (n-C14:1) + hydron + hydrogenphosphate → Acyl carrier protein + Tetradecanoyl-phosphate (n-C14:1)  (cytosol)
   Genes: HKJMPFOO_01019 and HKJMPFOO_01015

54. Acyl-phosphate:glycerol-3-phosphate acyltransferase (C14:1)
   Tetradecanoyl-phosphate (n-C14:1) + sn-glycerol 3-phosphate(2-) → 1-tetradec-7-enoyl-sn-glycerol 3-phosphate + hydron + hydrogenphosphate  (cytosol)
   Genes: HKJMPFOO_02932

55. Acyl-(acyl carrier protein):phosphate acyltransferase (C16:1)
   Cis-hexadec-9-enoyl-[acyl-carrier protein] (n-C16:1) + hydron + hydrogenphosphate → Acyl carrier protein + Hexadecanoyl-phosphate (n-C16:1)  (cytosol)
   Genes: HKJMPFOO_01019 and HKJMPFOO_01015

56. Acyl-phosphate:glycerol-3-phosphate acyltransferase (C16:1)
   Hexadecanoyl-phosphate (n-C16:1) + sn-glycerol 3-phosphate(2-) → 1-hexadec-9-enoyl-sn-glycerol 3-phosphate + hydron + hydrogenphosphate  (cytosol)
   Genes: HKJMPFOO_02932

57. 1-hexadec-7-enoyl-sn-glycerol 3-phosphate O-acyltransferase (n-C16:1)
   1-hexadec-9-enoyl-sn-glycerol 3-phosphate + Cis-hexadec-9-enoyl-[acyl-carrier protein] (n-C16:1) → Acyl carrier protein + 1,2-dihexadec-9-enoyl-sn-glycerol 3-phosphate  (cytosol)
   Genes: HKJMPFOO_02890

58. Acyl-(acyl carrier protein):phosphate acyltransferase (C18:0)
   Octadecanoyl-ACP (n-C18:0ACP) + hydron + hydrogenphosphate → Acyl carrier protein + Octadecanoyl-phosphate (n-C18:0)  (cytosol)
   Genes: HKJMPFOO_01019 and HKJMPFOO_01015

59. Acyl-phosphate:glycerol-3-phosphate acyltransferase (C18:0)
   Octadecanoyl-phosphate (n-C18:0) + sn-glycerol 3-phosphate(2-) → 1-stearoyl-sn-glycero-3-phosphate(2-) + hydron + hydrogenphosphate  (cytosol)
   Genes: HKJMPFOO_02932

60. 1-octadecanoyl-sn-glycerol 3-phosphate O-acyltransferase (n-C18:0)
   1-stearoyl-sn-glycero-3-phosphate(2-) + Octadecanoyl-ACP (n-C18:0ACP) → Acyl carrier protein + 1,2-dioctadecanoyl-sn-glycerol 3-phosphate  (cytosol)
   Genes: HKJMPFOO_02890

61. Phosphatidate phosphatase (n-C18:0)
   1,2-dioctadecanoyl-sn-glycerol 3-phosphate + water → 1,2-dioctadecanoyl-sn-glycerol + hydrogenphosphate  (cytosol)
   Genes: HKJMPFOO_01206

62. Diacylglycerol kinase (n-C18:0)
   1,2-dioctadecanoyl-sn-glycerol + ATP(4-) → 1,2-dioctadecanoyl-sn-glycerol 3-phosphate + ADP(3-) + hydron  (cytosol)
   Genes: HKJMPFOO_03981

63. Acyl-(acyl carrier protein):phosphate acyltransferase (C12:0)
   Dodecanoyl-ACP (n-C12:0ACP) + hydron + hydrogenphosphate → Acyl carrier protein + Dodecanoly-phosphate (n-C12:0)  (cytosol)
   Genes: HKJMPFOO_01019 and HKJMPFOO_01015

64. Acyl-phosphate:glycerol-3-phosphate acyltransferase (C12:0)
   Dodecanoly-phosphate (n-C12:0) + sn-glycerol 3-phosphate(2-) → 1-lauroyl-sn-glycerol 3-phosphate(2-) + hydron + hydrogenphosphate  (cytosol)
   Genes: HKJMPFOO_02932

65. 1-tetradecanoyl-sn-glycerol 3-phosphate O-acyltransferase (n-C12:0)
   1-lauroyl-sn-glycerol 3-phosphate(2-) + Dodecanoyl-ACP (n-C12:0ACP) → Acyl carrier protein + 1,2-didodecanoyl-sn-glycerol 3-phosphate  (cytosol)
   Genes: HKJMPFOO_02890

66. Phosphatidate phosphatase (n-C12:0)
   1,2-didodecanoyl-sn-glycerol 3-phosphate + water → 1,2-dilauroyl-sn-glycerol + hydrogenphosphate  (cytosol)
   Genes: HKJMPFOO_01206

67. Diacylglycerol kinase (n-C12:0)
   1,2-dilauroyl-sn-glycerol + ATP(4-) → 1,2-didodecanoyl-sn-glycerol 3-phosphate + ADP(3-) + hydron  (cytosol)
   Genes: HKJMPFOO_03981

68. Acyl-(acyl carrier protein):phosphate acyltransferase (C16:0)
   Palmitoyl-ACP (n-C16:0ACP) + hydron + hydrogenphosphate → Acyl carrier protein + Hexadecanoyl-phosphate (n-C16:0)  (cytosol)
   Genes: HKJMPFOO_01019 and HKJMPFOO_01015

69. Acylphosphatase (C16:0)
   Hexadecanoyl-phosphate (n-C16:0) + water → 2 hydron + hexadecanoate + hydrogenphosphate  (cytosol)
   Genes: HKJMPFOO_00895

70. Acyl-(acyl carrier protein):phosphate acyltransferase (C18:1)
   Cis-octadec-11-enoyl-[acyl-carrier protein] (n-C18:1) + hydron + hydrogenphosphate → Acyl carrier protein + Octadecanoyl-phosphate (n-C18:1)  (cytosol)
   Genes: HKJMPFOO_01019 and HKJMPFOO_01015

71. Acyl-phosphate:glycerol-3-phosphate acyltransferase (C18:1)
   Octadecanoyl-phosphate (n-C18:1) + sn-glycerol 3-phosphate(2-) → 1-octadec-11-enoyl-sn-glycerol 3-phosphate + hydron + hydrogenphosphate  (cytosol)
   Genes: HKJMPFOO_02932

72. Acylphosphatase (C18:1)
   Octadecanoyl-phosphate (n-C18:1) + water → 2 hydron + oleate + hydrogenphosphate  (cytosol)
   Genes: HKJMPFOO_00895

73. 2-acyl-glycerophospho-glycerol acyltransferase (n-C18:1)
   2-Acyl-sn-glycero-3-phosphoglycerol (n-C18:1) + ATP(4-) + oleate → Phosphatidylglycerol (dioctadec-11-enoyl, n-C18:1) + adenosine 5'-monophosphate(2-) + diphosphate(3-)  (cytosol)
   Genes: HKJMPFOO_02695

74. Lysophospholipase L2 (acyltransferase, 2-acyl-glycerophosphoglycerol, n-C18:1)
   2-Acyl-sn-glycero-3-phosphoglycerol (n-C18:1) + Phosphatidylglycerol (dioctadec-11-enoyl, n-C18:1) → Acyl phosphatidylglycerol (n-C18:1) + sn-glycero-3-phosphoglycerol(1-)  (cytosol)
   Genes: HKJMPFOO_03759

75. Lysophospholipase L2 (acyltransferase, 2-acyl-glycerophosphoethanolamine, n-C18:1)
   2-Acyl-sn-glycero-3-phosphoethanolamine (n-C18:1) + Phosphatidylglycerol (dioctadec-11-enoyl, n-C18:1) → Acyl phosphatidylglycerol (n-C18:1) + glycerophosphatidylethanolamine  (cytosol)
   Genes: HKJMPFOO_03759

76. Cyclopropane fatty acid synthase (Phosphatidylglycerol, n-C18:0)
   Phosphatidylglycerol (dioctadec-11-enoyl, n-C18:1) + 2 (S)-S-adenosyl-L-methionine → Cyclopropane phosphatidylglycerol (dioctadec-11,12-cyclo-anoyl, n-C18:0 cyclo) + 2 S-adenosyl-L-homocysteine zwitterion + 2 hydron  (cytosol)
   Genes: HKJMPFOO_01538

77. 2-acyl-glycerophospho-ethanolamine acyltransferase (n-C18:1)
   2-Acyl-sn-glycero-3-phosphoethanolamine (n-C18:1) + ATP(4-) + oleate → Phosphatidylethanolamine (dioctadec-11-enoyl, n-C18:1) + adenosine 5'-monophosphate(2-) + diphosphate(3-)  (cytosol)
   Genes: HKJMPFOO_02695

78. 2-acyl-glycerophospho-ethanolamine acyltransferase (n-C16:0), EC 2.3.1.40
   2-hexadecanoyl-sn-glycero-3-phosphoethanolamine zwitterion + ATP(4-) + hexadecanoate → adenosine 5'-monophosphate(2-) + 1,2-dihexadecanoyl-sn-glycero-3-phosphoethanolamine zwitterion + diphosphate(3-)  (cytosol)
   Genes: HKJMPFOO_02695

79. 2-acyl-glycerophospho-glycerol acyltransferase (n-C16:0)
   2-Acyl-sn-glycero-3-phosphoglycerol (n-C16:0) + ATP(4-) + hexadecanoate → Phosphatidylglycerol (dihexadecanoyl, n-C16:0) + adenosine 5'-monophosphate(2-) + diphosphate(3-)  (cytosol)
   Genes: HKJMPFOO_02695

80. Lysophospholipase L2 (acyltransferase, 2-acyl-glycerophosphoglycerol, n-C16:0)
   2-Acyl-sn-glycero-3-phosphoglycerol (n-C16:0) + Phosphatidylglycerol (dihexadecanoyl, n-C16:0) → Acyl phosphatidylglycerol (n-C16:0) + sn-glycero-3-phosphoglycerol(1-)  (cytosol)
   Genes: HKJMPFOO_03759

81. Lysophospholipase L2 (acyltransferase, 2-acyl-glycerophosphoethanolamine, n-C16:0)
   2-hexadecanoyl-sn-glycero-3-phosphoethanolamine zwitterion + Phosphatidylglycerol (dihexadecanoyl, n-C16:0) → Acyl phosphatidylglycerol (n-C16:0) + glycerophosphatidylethanolamine  (cytosol)
   Genes: HKJMPFOO_03759

82. Acyl-phosphate:glycerol-3-phosphate acyltransferase (C16:0)
   Hexadecanoyl-phosphate (n-C16:0) + sn-glycerol 3-phosphate(2-) → 1-palmitoyl-sn-glycerol 3-phosphate(2-) + hydron + hydrogenphosphate  (cytosol)
   Genes: HKJMPFOO_02932

83. 1-hexadecanoyl-sn-glycerol 3-phosphate O-acyltransferase (n-C16:0)
   1-palmitoyl-sn-glycerol 3-phosphate(2-) + Palmitoyl-ACP (n-C16:0ACP) → Acyl carrier protein + 1,2-dihexadecanoyl-sn-glycerol-3-phosphate(2-)  (cytosol)
   Genes: HKJMPFOO_02890

84. Phosphatidate phosphatase (n-C16:0), EC 3.1.3.4
   water + 1,2-dihexadecanoyl-sn-glycerol-3-phosphate(2-) → 1,2-dipalmitoyl-sn-glycerol + hydrogenphosphate  (cytosol)
   Genes: HKJMPFOO_01206

85. diacylglycerol kinase (n-C16:0), EC 2.7.1.107
   1,2-dipalmitoyl-sn-glycerol + ATP(4-) → ADP(3-) + hydron + 1,2-dihexadecanoyl-sn-glycerol-3-phosphate(2-)  (cytosol)
   Genes: HKJMPFOO_03981

86. Acylphosphatase (C12:0)
   Dodecanoly-phosphate (n-C12:0) + water → dodecanoate + 2 hydron + hydrogenphosphate  (cytosol)
   Genes: HKJMPFOO_00895

87. 2-acyl-glycerophospho-ethanolamine acyltransferase (n-C12:0)
   2-Acyl-sn-glycero-3-phosphoethanolamine (n-C12:0) + ATP(4-) + dodecanoate → Phosphatidylethanolamine (didodecanoyl, n-C12:0) + adenosine 5'-monophosphate(2-) + diphosphate(3-)  (cytosol)
   Genes: HKJMPFOO_02695

88. 2-acyl-glycerophospho-glycerol acyltransferase (n-C12:0)
   2-Acyl-sn-glycero-3-phosphoglycerol (n-C12:0) + ATP(4-) + dodecanoate → Phosphatidylglycerol (didodecanoyl, n-C12:0) + adenosine 5'-monophosphate(2-) + diphosphate(3-)  (cytosol)
   Genes: HKJMPFOO_02695

89. Acylphosphatase (C18:0)
   Octadecanoyl-phosphate (n-C18:0) + water → 2 hydron + octadecanoate + hydrogenphosphate  (cytosol)
   Genes: HKJMPFOO_00895

90. 2-acyl-glycerophospho-glycerol acyltransferase (n-C18:0)
   2-Acyl-sn-glycero-3-phosphoglycerol (n-C18:0) + ATP(4-) + octadecanoate → Phosphatidylglycerol (dioctadecanoyl, n-C18:0) + adenosine 5'-monophosphate(2-) + diphosphate(3-)  (cytosol)
   Genes: HKJMPFOO_02695

91. Lysophospholipase L2 (acyltransferase, 2-acyl-glycerophosphoethanolamine, n-C18:0)
   2-octadecanoyl-sn-glycero-3-phosphoethanolamine + Phosphatidylglycerol (dioctadecanoyl, n-C18:0) → Acyl phosphatidylglycerol (n-C18:0) + glycerophosphatidylethanolamine  (cytosol)
   Genes: HKJMPFOO_03759

92. 2-acyl-glycerophospho-ethanolamine acyltransferase (n-C18:0), EC 2.3.1.40
   2-octadecanoyl-sn-glycero-3-phosphoethanolamine + ATP(4-) + octadecanoate → adenosine 5'-monophosphate(2-) + 1,2-distearoylphosphatidylethanolamine zwitterion + diphosphate(3-)  (cytosol)
   Genes: HKJMPFOO_02695

93. Acylphosphatase (C16:1)
   Hexadecanoyl-phosphate (n-C16:1) + water → 2 hydron + palmitoleate + hydrogenphosphate  (cytosol)
   Genes: HKJMPFOO_00895

94. 2-acyl-glycerophospho-ethanolamine acyltransferase (n-C16:1)
   2-Acyl-sn-glycero-3-phosphoethanolamine (n-C16:1) + ATP(4-) + palmitoleate → Phosphatidylethanolamine (dihexadec-9enoyl, n-C16:1) + adenosine 5'-monophosphate(2-) + diphosphate(3-)  (cytosol)
   Genes: HKJMPFOO_02695

95. 2-acyl-glycerophospho-glycerol acyltransferase (n-C16:1)
   2-Acyl-sn-glycero-3-phosphoglycerol (n-C16:1) + ATP(4-) + palmitoleate → Phosphatidylglycerol (dihexadec-9-enoyl, n-C16:1) + adenosine 5'-monophosphate(2-) + diphosphate(3-)  (cytosol)
   Genes: HKJMPFOO_02695

96. Lysophospholipase L2 (acyltransferase, 2-acyl-glycerophosphoglycerol, n-C16:1)
   2-Acyl-sn-glycero-3-phosphoglycerol (n-C16:1) + Phosphatidylglycerol (dihexadec-9-enoyl, n-C16:1) → Acyl phosphatidylglycerol (n-C16:1) + sn-glycero-3-phosphoglycerol(1-)  (cytosol)
   Genes: HKJMPFOO_03759

97. Cyclopropane fatty acid synthase (Phosphatidylglycerol, n-C16:0)
   Phosphatidylglycerol (dihexadec-9-enoyl, n-C16:1) + 2 (S)-S-adenosyl-L-methionine → Cyclopropane phosphatidylglycerol (dihexadec-9,10-cyclo-anoyl, n-C16:0 cyclo) + 2 S-adenosyl-L-homocysteine zwitterion + 2 hydron  (cytosol)
   Genes: HKJMPFOO_01538

98. Lysophospholipase L2 (acyltransferase, 2-acyl-glycerophosphoethanolamine, n-C16:1)
   2-Acyl-sn-glycero-3-phosphoethanolamine (n-C16:1) + Phosphatidylglycerol (dihexadec-9-enoyl, n-C16:1) → Acyl phosphatidylglycerol (n-C16:1) + glycerophosphatidylethanolamine  (cytosol)
   Genes: HKJMPFOO_03759

99. Acylphosphatase (C14:1)
   Tetradecanoyl-phosphate (n-C14:1) + water → 2 hydron + hydrogenphosphate + myristoleate  (cytosol)
   Genes: HKJMPFOO_00895

100. 2-acyl-glycerophospho-ethanolamine acyltransferase (n-C14:1)
   2-Acyl-sn-glycero-3-phosphoethanolamine (n-C14:1) + ATP(4-) + myristoleate → Phosphatidylethanolamine (ditetradec-7-enoyl, n-C14:1) + adenosine 5'-monophosphate(2-) + diphosphate(3-)  (cytosol)
   Genes: HKJMPFOO_02695

101. 2-acyl-glycerophospho-glycerol acyltransferase (n-C14:1)
   2-Acyl-sn-glycero-3-phosphoglycerol (n-C14:1) + ATP(4-) + myristoleate → Phosphatidylglycerol (ditetradec-7-enoyl, n-C14:1) + adenosine 5'-monophosphate(2-) + diphosphate(3-)  (cytosol)
   Genes: HKJMPFOO_02695

102. Acylphosphatase (C14:0)
   Tetradecanoyl-phosphate (n-C14:0) + water → 2 hydron + hydrogenphosphate + tetradecanoate  (cytosol)
   Genes: HKJMPFOO_00895

103. 2-acyl-glycerophospho-ethanolamine acyltransferase (n-C14:0)
   PE(0:0/14:0) + ATP(4-) + tetradecanoate → Phosphatidylethanolamine (ditetradecanoyl, n-C14:0) + adenosine 5'-monophosphate(2-) + diphosphate(3-)  (cytosol)
   Genes: HKJMPFOO_02695

104. 2-acyl-glycerophospho-glycerol acyltransferase (n-C14:0)
   2-Acyl-sn-glycero-3-phosphoglycerol (n-C14:0) + ATP(4-) + tetradecanoate → Phosphatidylglycerol (ditetradecanoyl, n-C14:0) + adenosine 5'-monophosphate(2-) + diphosphate(3-)  (cytosol)
   Genes: HKJMPFOO_02695

105. Lysophospholipase L2 (acyltransferase, 2-acyl-glycerophosphoglycerol, n-C14:0)
   2-Acyl-sn-glycero-3-phosphoglycerol (n-C14:0) + Phosphatidylglycerol (ditetradecanoyl, n-C14:0) → Acyl phosphatidylglycerol (n-C14:0) + sn-glycero-3-phosphoglycerol(1-)  (cytosol)
   Genes: HKJMPFOO_03759

106. Lysophospholipase L2 (acyltransferase, 2-acyl-glycerophosphoethanolamine, n-C14:0)
   PE(0:0/14:0) + Phosphatidylglycerol (ditetradecanoyl, n-C14:0) → Acyl phosphatidylglycerol (n-C14:0) + glycerophosphatidylethanolamine  (cytosol)
   Genes: HKJMPFOO_03759

107. Glycerol-3-phosphate acyltransferase (C14:0)
   Myristoyl-ACP (n-C14:0ACP) + sn-glycerol 3-phosphate(2-) → 1-tetradecanoyl-sn-glycerol 3-phosphate + Acyl carrier protein  (cytosol)
   Genes: HKJMPFOO_01019 and HKJMPFOO_03980

108. Glycerol-3-phosphate acyltransferase (C16:0)
   Palmitoyl-ACP (n-C16:0ACP) + sn-glycerol 3-phosphate(2-) → 1-palmitoyl-sn-glycerol 3-phosphate(2-) + Acyl carrier protein  (cytosol)
   Genes: HKJMPFOO_01019 and HKJMPFOO_03980

109. Glycerol-3-phosphate acyltransferase (C16:1)
   Cis-hexadec-9-enoyl-[acyl-carrier protein] (n-C16:1) + sn-glycerol 3-phosphate(2-) → 1-hexadec-9-enoyl-sn-glycerol 3-phosphate + Acyl carrier protein  (cytosol)
   Genes: HKJMPFOO_01019 and HKJMPFOO_03980

110. Phosphatidylglycerol synthase (n-C16:0)
   CDP-dipalmitoyl-sn-glycerol(2-) + sn-glycerol 3-phosphate(2-) → Phosphatidylglycerophosphate (dihexadecanoyl, n-C16:0) + cytidine 5'-monophosphate(2-) + hydron  (cytosol)
   Genes: HKJMPFOO_01818

111. Phosphatidylglycerol phosphate phosphatase (n-C16:0)
   Phosphatidylglycerophosphate (dihexadecanoyl, n-C16:0) + water → Phosphatidylglycerol (dihexadecanoyl, n-C16:0) + hydrogenphosphate  (cytosol)
   Genes: HKJMPFOO_00302 or HKJMPFOO_01206

112. Phosphatidylglycerol synthase (n-C16:1)
   CDP-1,2-dihexadec-9-enoylglycerol + sn-glycerol 3-phosphate(2-) → Phosphatidylglycerophosphate (dihexadec-9-enoyl, n-C16:1) + cytidine 5'-monophosphate(2-) + hydron  (cytosol)
   Genes: HKJMPFOO_01818

113. Phosphatidylglycerol phosphate phosphatase (n-C16:1)
   Phosphatidylglycerophosphate (dihexadec-9-enoyl, n-C16:1) + water → Phosphatidylglycerol (dihexadec-9-enoyl, n-C16:1) + hydrogenphosphate  (cytosol)
   Genes: HKJMPFOO_00302 or HKJMPFOO_01206

114. Phosphatidylglycerol synthase (n-C14:0)
   CDP-1,2-ditetradecanoylglycerol + sn-glycerol 3-phosphate(2-) → Phosphatidylglycerophosphate (ditetradecanoyl, n-C14:0) + cytidine 5'-monophosphate(2-) + hydron  (cytosol)
   Genes: HKJMPFOO_01818

115. Phosphatidylglycerol phosphate phosphatase (n-C14:0)
   Phosphatidylglycerophosphate (ditetradecanoyl, n-C14:0) + water → Phosphatidylglycerol (ditetradecanoyl, n-C14:0) + hydrogenphosphate  (cytosol)
   Genes: HKJMPFOO_00302 or HKJMPFOO_01206

116. Phosphatidylglycerol synthase (n-C18:1)
   CDP-1,2-dioctadec-11-enoylglycerol + sn-glycerol 3-phosphate(2-) → Phosphatidylglycerophosphate (dioctadec-11-enoyl, n-C18:1) + cytidine 5'-monophosphate(2-) + hydron  (cytosol)
   Genes: HKJMPFOO_01818

117. Phosphatidylglycerol phosphate phosphatase (n-C18:1)
   Phosphatidylglycerophosphate (dioctadec-11-enoyl, n-C18:1) + water → Phosphatidylglycerol (dioctadec-11-enoyl, n-C18:1) + hydrogenphosphate  (cytosol)
   Genes: HKJMPFOO_01206 or HKJMPFOO_00302

118. Glycerol-3-phosphate acyltransferase (C18:0)
   Octadecanoyl-ACP (n-C18:0ACP) + sn-glycerol 3-phosphate(2-) → 1-stearoyl-sn-glycero-3-phosphate(2-) + Acyl carrier protein  (cytosol)
   Genes: HKJMPFOO_01019 and HKJMPFOO_03980

119. Glycerol-3-phosphate acyltransferase (C12:0)
   Dodecanoyl-ACP (n-C12:0ACP) + sn-glycerol 3-phosphate(2-) → 1-lauroyl-sn-glycerol 3-phosphate(2-) + Acyl carrier protein  (cytosol)
   Genes: HKJMPFOO_01019 and HKJMPFOO_03980

120. CDP-Diacylglycerol pyrophostatase (n-C12:0)
   CDP-1,2-didodecanoylglycerol + water → 1,2-didodecanoyl-sn-glycerol 3-phosphate + cytidine 5'-monophosphate(2-) + 2 hydron  (cytosol)
   Genes: HKJMPFOO_03853

Subsystem: Glycerophospholipid Metabolism